# Cardiolipin Biosynthesis CL(13:0/i-15:0/i-22:0/23:0) (SMP0272401)

Organism: Mus musculus
Category: Metabolite Pathway / Metabolic

## Summary
Cardiolipin (CL) is an important component of the inner mitochondrial membrane where it constitutes about 20% of the total lipid composition. It is essential for the optimal function of numerous enzymes that are involved in mitochondrial energy metabolism (Wikipedia). Cardiolipin biosynthesis occurs mainly in the mitochondria, but there also exists an alternative synthesis route for CDP-diacylglycerol that takes place in the endoplasmic reticulum. This second route may supplement this pathway. All membrane-localized enzymes are coloured dark green in the image. First, dihydroxyacetone phosphate (or glycerone phosphate) from glycolysis is used by the cytosolic enzyme glycerol-3-phosphate dehydrogenase [NAD(+)] to synthesize sn-glycerol 3-phosphate. Second, the mitochondrial outer membrane enzyme glycerol-3-phosphate acyltransferase esterifies an acyl-group to the sn-1 position of sn-glycerol 3-phosphate to form 1-acyl-sn-glycerol 3-phosphate (lysophosphatidic acid or LPA). Third, the enzyme 1-acyl-sn-glycerol-3-phosphate acyltransferase converts LPA into phosphatidic acid (PA or 1,2-diacyl-sn-glycerol 3-phosphate) by esterifying an acyl-group to the sn-2 position of the glycerol backbone. PA is then transferred to the inner mitochondrial membrane to continue cardiolipin synthesis. Fourth, magnesium-dependent phosphatidate cytidylyltransferase catalyzes the conversion of PA into CDP-diacylglycerol. Fifth, CDP-diacylglycerol--glycerol-3-phosphate 3-phosphatidyltransferase synthesizes phosphatidylglycerophosphate (PGP). Sixth, phosphatidylglycerophosphatase and protein-tyrosine phosphatase dephosphorylates PGP to form phosphatidylglycerol (PG). Last, cardiolipin synthase catalyzes the synthesis of cardiolipin by transferring a phosphatidyl group from a second CDP-diacylglycerol to PG. It requires a divalent metal cation cofactor.

## References
PMID 3027100, PMID 3755721, PMID 3015943, PMID 1721057, PMID 16682971, PMID 16141072